One subsystem of eco_can_v3 (matthewmoore1/Limonene-Project), a genome-scale metabolic model of Escherichia coli str. K-12 substr. MG1655: 9 reactions and 10 genes.
The model file names no subsystems; reactions are grouped by the subsystem or pathway that their identifiers have in BiGG, VMH, KEGG or MetaCyc, so a group may be only a fragment of its pathway.

reaction | equation | compartment | EC | gene rule | PMID
adenosine transport in via proton symport, reversible (periplasm) | Adenosine [periplasm] + H+ [periplasm] <-> Adenosine [cytoplasm] + H+ [cytoplasm] | several | - | xapB | -
D-lactate transport via diffusion (extracellular to periplasm) | D-Lactate [extracellular] <-> D-Lactate [periplasm] | several | - | phoE or ompF or ompN or ompC | -
D-lactate transport via proton symport (periplasm) | H+ [periplasm] + D-Lactate [periplasm] <-> H+ [cytoplasm] + D-Lactate [cytoplasm] | several | - | lldP or glcA | -
DsbA protein reoxidation reaction (aerobic) | periplasmic protein disulfide isomerase I (reduced) [periplasm] + Ubiquinone-8 [cytoplasm] -> periplasmic protein disulfide isomerase I (oxidized) [periplasm] + Ubiquinol-8 [cytoplasm] | several | - | dsbA and dsbB | -
DsbA protein reoxidation reaction (anaerobic) | periplasmic protein disulfide isomerase I (reduced) [periplasm] + Menaquinone 8 [cytoplasm] -> periplasmic protein disulfide isomerase I (oxidized) [periplasm] + Menaquinol 8 [cytoplasm] | several | - | dsbA and dsbB | -
D-glucose transport via diffusion (extracellular to periplasm) irreversible | D-Glucose [extracellular] -> D-Glucose [periplasm] | several | - | lamB | -
inosine transport in via proton symport, reversible (periplasm) | H+ [periplasm] + Inosine [periplasm] <-> H+ [cytoplasm] + Inosine [cytoplasm] | several | - | xapB | -
L-lactate transport via diffusion (extracellular to periplasm) | L-Lactate [extracellular] <-> L-Lactate [periplasm] | several | - | ompF or ompN or ompC or phoE | -
L-lactate reversible transport via proton symport (periplasm) | H+ [periplasm] + L-Lactate [periplasm] <-> H+ [cytoplasm] + L-Lactate [cytoplasm] | several | - | lldP or glcA | -

Subsystem: Transport